561180.13 (emmamglass/ProbioticsAndWomensHealth): Reactions with no subsystem
Organism: Bifidobacterium gallicum DSM 20093 = LMG 11596
91 reactions and 66 genes.
Identifiers like badl:BADO_1355 are KEGG genes, often of other species, which seem to stand in for this genome's matching genes.

1. Alpha-Amylase, Amy3, Putative / 1,4-Alpha-D-Glucan Glucanohydrolase, Putative (rxn31228_c), EC 3.2.1.1
   Starch <=> Dextrin  (cytosol)
   Genes: badl:BADO_1355 or lah:LA20533_00425 or bpsc:BBPC_1479 or badl:BADO_1639

2. ATP:N-acetyl-D-glucosamine 1-phosphotransferase (rxn15882_c), EC 2.7.1.162
   N-Acetyl-beta-D-glucosamine + ATP <=> 2-acetamido-2-deoxy-1-O-phosphonato-alpha-D-glucopyranose + ADP + H+  (cytosol)
   Genes: mro:MROS_1678

3. Cyanoglycoside glucohydrolase (rxn32425_c), EC 3.2.1.21
   Cyanoglycoside + H2O <=> Cyanohydrin + D-Glucose  (cytosol)
   Genes: noa:BKM31_32915 or now:GBF35_11770 or bgx:ESN35_00420

4. B-Galactosidase (rxn29965_c), EC 3.2.1.108, 3.2.1.23
   Galactose + D-Glucose => LACT + H2O  (cytosol)
   Genes: bang:BBAG_1474 or lrs:PX52LOC_03356 or bpsp:AH67_01370

5. Pled (rxn26310_c), EC 2.7.7.65
   2 GTP <=> cdiGMP + 2 PPi + 2 H+  (cytosol)
   Genes: pbor:BSF38_01580 or msd:MYSTI_01652 or dma:DMR_24880 or pcay:FRD00_28285 or nap:C3L23_05350 or mbu:Mbur_1899 or bmx:BMS_2753

6. tRNA-guanine:queuine tRNA-ribosyltransferase (rxn06485_c), EC 2.4.2.29
   Base Q + tRNA guanine <=> tRNA queuine + Guanine  (cytosol)
   Genes: bado:BBMN23_0046

7. Monocarboxylic acid amide amidohydrolase (rxn06522_c), EC 3.5.1.4
   Monocarboxylic acid amide + H2O <=> Carboxylic acid + NH3  (cytosol)
   Genes: lagg:B0E33_10030

8. O3-Acetyl-L-serine acetate-lyase (adding hydrogen sulfide) (rxn33241_c), EC 2.5.1.47, 2.5.1.49
   H2S2O3 + O-Acetyl-L-serine + trdrd <=> Acetate + Sulfite + L-Cysteine + H+ + trdox  (cytosol)
   Genes: aeq:AEQU_1955 or bprs:CK3_18200 or bgx:ESN35_08305 or ruk:A4V00_02565

9. Hydrogen Sulfide Nadp Oxidoreductase (rxn31408_c)
   3 H2O + NADP + H2S <=> NADPH + 5 H+ + Sulfite  (cytosol)

10. Amp,Sulfite:Thioredoxin-Disulfide Oxidoreductase(Adenosine-5'-Phosphosulfate-Forming) (rxn05256_c), EC 1.8.4.10
   APS + trdrd <=> AMP + H+ + Sulfite + trdox  (cytosol)

11. Protein biosynthesis (protein_rxn)
   0.5 L-Alanine + 0.25 L-Arginine + 0.5 L-Asparagine + 0.5 L-Aspartate + 0.05 L-Cysteine + 0.25 L-Glutamine + 0.5 L-Glutamate + 0.5 Glycine + 0.05 L-Histidine + 0.5 L-Isoleucine + 0.5 L-Leucine + 0.5 L-Lysine + 0.25 L-Methionine + 0.5 L-Phenylalanine + 0.25 L-Proline + 0.5 L-Serine + 0.5 L-Threonine + 0.05 L-Tryptophan + 0.25 L-Tyrosine + 0.5 L-Valine + H2O + 20 ATP => Protein biosynthesis + 20 ADP + 20 Phosphate  (cytosol)

12. Biomass Reaction (biomass_GmPos)
   0.4 Protein biosynthesis + 0.15 RNA transcription + 0.05 DNA replication + 0.05 Lipid + 0.2 Cell Wall polymer + 0.2 Cofactor Pool + 20 H2O + 20 ATP => Biomass + 20 ADP + 20 Phosphate  (cytosol)

13. Dihydrolipoamide Dehydrogenase (rxn38078_c), EC 1.8.1.4
   Dihydrolipoamide + NAD <=> Lipoamide + NADH + H+  (cytosol)
   Genes: bsca:BBSC_1074

14. rxn03282 (rxn03282_c), EC 1.1.1.1
   5beta-Cholestane-3alpha,7alpha,26-triol + NAD <=> 3alpha,7alpha-Dihydroxy-5beta-cholestan-26-al + NADH + H+  (cytosol)
   Genes: thl:TEH_10190

15. 3alpha,7alpha-Dihydroxy-5beta-cholestan-26-al:NAD+ oxidoreductase (rxn33557_c), EC 1.2.1.3
   H2O + NAD + 3alpha,7alpha-Dihydroxy-5beta-cholestan-26-al <=> 3alpha,7alpha-Dihydroxy-5beta-cholestanate + NADH + 2 H+  (cytosol)
   Genes: gpa:GPA_08070

16. dTDPglucose 4-epimerase (rxn32605_c), EC 5.1.3.2
   dTDPglucose <=> dTDP-galactose  (cytosol)
   Genes: bcho:BcFMB_04790

17. N-Acetylmuramoyl-Ala amidohydrolase (rxn02875_c), EC 3.5.1.28
   N-Acetylmuramoyl-Ala + H2O <=> N-Acetyl-D-muramoate + L-Alanine  (cytosol)
   Genes: roc:HF520_02550 or dtn:DTL3_1149 or dpm:FNV33_04275

18. 2-Propyn-1-al:NAD+ oxidoreductase (rxn32956_c), EC 1.2.1.3
   2-Propyn-1-al + H2O + NAD <=> Propynoate + NADH + 2 H+  (cytosol)
   Genes: gpa:GPA_08070

19. biotin carboxylase (rxn34708_c), EC 6.3.4.14
   Holo-[carboxylase] + ATP + H2CO3 <=> Carboxybiotin-carboxyl-carrier protein + ADP + Phosphate + H+  (cytosol)
   Genes: bado:BBMN23_0282 or bado:BBMN23_0073

20. rxn07391 (rxn07391_c)
   beta-Carotene => Isorenieratene + 8 H+  (cytosol)
   Genes: slx:SLAV_07850

21. ATP:adenylylsulfate 3'-phosphotransferase (rxn03372_c), EC 2.7.1.25
   Adenylylselenate + ATP <=> 3'-Phosphoadenylylselenate + ADP + H+  (cytosol)
   Genes: oca:OCAR_7391 or bgz:XH91_06245 or pmob:HG718_01310 or gak:X907_0578 or rpc:RPC_4017

22. 2-dehydro-L-idonate:NADP+ 5-oxidoreductase (rxn15833_c), EC 1.1.1.274
   2-Dehydro-D-galactonate + NADP <=> 2,5-diketo-D-gluconate + NADPH + H+  (cytosol)
   Genes: bbrv:B689b_0420 or csha:EG350_05410 or ops:A8A54_09805

23. (FeFe)-hydrogenase (rxn35454_c), EC 1.12.7.2, 1.12.99.-
   2 H+ + 2 Reducedferredoxin <=> 2 Oxidizedferredoxin + H2  (cytosol)
   Genes: nth:Nther_0884

24. E 4 Hydroxy 3 Methylbut 2 En 1 Yl Diphosphate Oxidized Ferredoxin Oxidoreductase Hydrating (rxn31548_c)
   10 H+ + 5 2-C-methyl-D-erythritol2-4-cyclodiphosphate + 2 Reducedferredoxin <=> 5 H2O + 5 1-Hydroxy-2-methyl-2-butenyl 4-diphosphate + 2 Oxidizedferredoxin  (cytosol)

25. rxn41598_c, EC 1.18.6.2
   12 Reduced-ferredoxins + 40 H2O + 40 ATP + N2 <=> 12 Oxidized-ferredoxins + 40 ADP + 40 Phosphate + 2 NH3 + 26 H+ + 3 H2  (cytosol)

26. RXN-11281 (rxn28181_c)
   neryl cation <=> alpha-terpinyl cation + H2  (cytosol)

27. 1,2-Dihydroxy-1,2-dihydrophenylacetyl-CoA Hydratase/Isomerase/Ketothiolase complex (rxn12772_c)
   1,2-Dihydroxy-1,2-dihydrophenylacetyl-CoA + 2 H2O + CoA <=> Acetyl-CoA + H+ + (3S)-3-Hydroxyadipyl-CoA + H2  (cytosol)

28. acetyl-CoA:phosphinothricin N-acetyltransferase (rxn15875_c), EC 2.3.1.183
   L-2-Amino-4-(hydroxymethylphosphinyl)butanoate + Acetyl-CoA <=> N-Acetylphinothricin + CoA + H+  (cytosol)
   Genes: sgs:AVL59_43885

29. Cofactor Pool (cofactor_rxn)
   0.005 Mn2+ + 0.005 Na+ + 0.005 Ca2+ + 0.005 Fe2+ + 0.005 K+ + 0.005 BIOT + 0.005 PAN + 0.005 Pyridoxol + 0.005 Folate + 0.005 Nicotinamide + 0.005 ABEE + 0.005 Riboflavin + 0.005 Thiamin + 0.005 Co2+ + 0.005 Mg + 0.005 Cl- + 0.005 Acetyl-CoA + 0.0005 CoA + 0.0005 FAD + 0.005 NAD + 0.005 NADH + 0.005 NADP + 0.005 NADPH + 0.005 ATP + 0.005 ADP + 0.5 Phosphate + 0.005 PPi + 0.005 GTP + 0.005 GDP => Cofactor Pool  (cytosol)

30. Fatty acid oxidation (hexadecanoate:ubiquinone) (rxn13698_c)
   7 H2O + ATP + 7 NAD + 8 CoA + Palmitate + 7 Ubiquinone-8 <=> 7 NADH + PPi + AMP + 8 Acetyl-CoA + 8 H+ + 7 Ubiquinol-8  (cytosol)

31. Fatty acid oxidation (octadecanoate:ubiquinone) (rxn13699_c)
   8 H2O + ATP + 8 NAD + 9 CoA + ocdca + 8 Ubiquinone-8 <=> 8 NADH + PPi + AMP + 9 Acetyl-CoA + 9 H+ + 8 Ubiquinol-8  (cytosol)

32. RXN-11289 (rxn28184_c)
   Isopentenyldiphosphate + DMAPP + H2 <=> PPi + 4 H+ + neryl diphosphate  (cytosol)

33. RXN-11280 (rxn28180_c)
   neryl diphosphate + 3 H+ <=> neryl cation + PPi  (cytosol)

34. Phenylacetyl-CoA oxygenase/reductase (rxn12776_c)
   O2 + Phenylacetyl-CoA + H2 <=> 1,2-Dihydroxy-1,2-dihydrophenylacetyl-CoA  (cytosol)

35. RXN-11287 (rxn28183_c)
   alpha-terpinyl cation <=> (-)-beta-Phellandrene + H+  (cytosol)

36. Udp-N-Acetyl-D-Galactosamine:D-Glucuronyl-N-Acetyl-1,3-Beta-D-Galactosaminylproteoglycan Beta-1,4-N-Acetylgalactosaminyltransferase (rxn06741_c), EC 2.4.1.175
   D-Glucuronyl-N-acetyl-1,3-beta-D-galactosaminylproteoglycan + UDP-N-acetyl-D-galactosamine <=> N-Acetyl-beta-D-galactosaminyl-1,4-beta-D-glucuronyl-N-acetyl-1,3- beta-D-galactosaminylproteoglycan + UDP  (cytosol)
   Genes: ag:BAC00523

37. Histidinol dehydrogenase (rxn28381_c), EC 1.1.1.23
   H2O + 2 NAD + L-Histidinol <=> 2 NADH + 3 H+ + L-Histidine  (cytosol)
   Genes: bdn:BBDE_1504

38. 3'(2'),5'-BISPHOSPHATE-NUCLEOTIDASE-RXN (rxn32810_c), EC 3.1.3.7
   H2O + Adenosine 3-5-bisphosphate => Phosphate + AMP  (cytosol)
   Genes: dal:Dalk_2742 or bpsp:AH67_06785 or kst:KSMBR1_2007

39. Glycodeoxycholate amidohydrolase (rxn03094_c), EC 3.5.1.24
   Glycodeoxycholate + H2O <=> Deoxycholate + Glycine  (cytosol)
   Genes: btp:D805_0402

40. Taurodeoxycholate amidohydrolase (rxn03095_c), EC 3.5.1.24
   Taurodeoxycholate + H2O <=> Taurine + Deoxycholate  (cytosol)
   Genes: btp:D805_0402

41. Purine-Nucleoside:Phosphate Ribosyltransferase (rxn01684_c), EC 2.4.2.1
   Purine + Ribose 1-phosphate => Nebularine + Phosphate  (cytosol)
   Genes: bka:AH68_02920

42. (S)-2-Acetolactate pyruvate-lyase (carboxylating) (rxn34626_c), EC 2.2.1.6
   2-Hydroxyethyl-ThPP + Pyruvate <=> (2S)-2-hydroxy-2-methyl-3-oxobutanoate + TPP  (cytosol)
   Genes: bla:BLA_0263 or bbb:BIF_00863

43. (S)-2-Aceto-2-hydroxybutanoate pyruvate-lyase (carboxylating) (rxn31792_c), EC 2.2.1.6
   2-Oxobutyrate + 2-Hydroxyethyl-ThPP <=> 2-Aceto-2-hydroxybutanoate + TPP  (cytosol)
   Genes: bla:BLA_0263 or bbb:BIF_00863

44. 2-Acetolactate pyruvate-lyase (carboxylating) (rxn33391_c), EC 2.2.1.6
   Pyruvate + 2-Hydroxyethyl-ThPP <=> TPP + ALCTT  (cytosol)
   Genes: bla:BLA_0263 or bbb:BIF_00863

45. Os03g0599800 protein (rxn21936_c), EC 5.4.99.30
   UDP-L-arabinofuranose <=> UDP-L-arabinose  (cytosol)
   Genes: bpsp:AH67_08075

46. R05617_c (rxn31476_c)
   14 Farnesylfarnesylgeraniol + 37 1-4-Dihydroxy-2-naphthoate <=> 47 2dmmq7 + 27 CO2 + 14 PPi + 135 H+  (cytosol)
   Genes: bni:BANAN_02320

47. NADH:(quinone-acceptor) oxidoreductase (rxn06429_c), EC 1.6.5.2
   Vitamin K + NADH + H+ <=> Reduced Vitamin K + NAD  (cytosol)
   Genes: erwi:GN242_10155

48. Udp Glucose Nad 6 Oxidoreductase (rxn31394_c)
   H2O + NAD + UDP-glucose => NADH + 4 H+ + UDPglucuronate  (cytosol)
   Genes: bcho:BcFMB_01075

49. Alpha-D-Glucuronate:N-Acetyl-Beta-D-Galactosaminyl-(1->4)-Beta-D-Glucuronosyl-Proteoglycan 3-Beta-Glucuronosyltransferase (rxn07241_c), EC 2.4.1.226
   N-Acetyl-beta-D-galactosaminyl-(1->4)-beta-D- glucuronosylproteoglycan + UDPglucuronate <=> beta-D-Glucuronosyl-(1->3)-N-acetyl-beta-D-galactosaminyl-(1->4)- beta-D-glucuronosylproteoglycan + UDP  (cytosol)
   Genes: ag:BAC00523

50. CTP:tRNA cytidylyltransferase (rxn16221_c), EC 2.7.7.72
   tRNA with a 3' cytidine + CTP <=> tRNA with a 3' CC + PPi + H+  (cytosol)
   Genes: chu:CHU_2535

51. ATP:tRNA adenylyltransferase (rxn16223_c), EC 2.7.7.72
   tRNA with a 3' CC + ATP <=> tRNA with a 3' CCA end + PPi + H+  (cytosol)
   Genes: chu:CHU_2535

52. Fructokinase (rxn33497_c), EC 2.7.1.1, 2.7.1.4
   ATP + D-Fructose <=> ADP + H+ + D-fructose-6-phosphate  (cytosol)
   Genes: bbi:BBIF_0586

53. Dolichyl-phosphate-D-mannose:protein O-D-mannosyltransferase (rxn11590_c), EC 2.4.1.109
   Protein serine + Dolichyl phosphate D-mannose <=> O-D-Mannosylprotein + H+ + Dolichyl phosphate  (cytosol)
   Genes: bde:BDP_2125

54. Glucose 6-Phosphate Dehydrogenase (G6P-A) (rxn35355_c), EC 1.1.1.49
   NADP + 6-O-phosphonato-alpha-D-glucopyranose <=> NADPH + H+ + 6-phospho-D-glucono-1-5-lactone  (cytosol)
   Genes: bla:BLA_1010

55. Melibiose Galactohydrolase (Glc-A) (rxn34775_c)
   H2O + Melibiose <=> Galactose + ALPHA-D-GLUCOSE  (cytosol)
   Genes: bcho:BcFMB_01830

56. UDP-glucose:ditrans,octacis-undecaprenyl-phosphate glucose phosphotransferase (rxn16485_c), EC 2.7.8.31
   (2Z,6Z,10Z,14Z,18Z,22Z,26Z,30Z,34E,38E)-3,7,11,15,19,23,27,31,35,39,43-undecamethyltetratetraconta-2,6,10,14,18,22,26,30,34,38,42-undecaen-1-yl phosphate + UDP-glucose <=> alpha-D-Glucopyranosyl-diphospho-ditrans,octacis-undecaprenol + UMP  (cytosol)
   Genes: bbet:F8237_29140

57. Atp:L-Selenomethione S-Adenosyltransferase (rxn03264_c), EC 2.5.1.6
   H2O + ATP + Selenomethionine <=> Se-Adenosylselenomethionine + Phosphate + PPi + H+  (cytosol)
   Genes: btp:D805_1161

58. Aconitate Hydratase, Glyoxysome (rxn35518_c), EC 4.2.1.3
   Citrate <=> Isocitrate  (cytosol)
   Genes: bcho:BcFMB_08675

59. glutathione-disulfide reductase (rxn34789_c), EC 1.8.1.7
   NADH + H+ + Oxidized glutathione <=> NAD + 2 GSH  (cytosol)
   Genes: llm:llmg_2331

60. CDP-Diacylglycerol pyrophostatase (n-C16:0) (rxn08202_c), EC 3.6.1.26
   CDP-1,2-dihexadecanoylglycerol + H2O <=> 1,2-dihexadecanoyl-sn-glycerol 3-phosphate + CMP + H+  (cytosol)

61. diacylglycerol kinase (n-C16:0) (rxn34879_c), EC 2.7.1.107
   ATP + 1,2-Diacyl-sn-glycerol dihexadecanoyl <=> ADP + 1,2-dihexadecanoyl-sn-glycerol 3-phosphate  (cytosol)

62. Phospholipase A1 (phosphatidate, n-C16:0) (periplasm) (rxn09126_c), EC 3.1.1.32
   H2O + 1,2-dihexadecanoyl-sn-glycerol 3-phosphate <=> H+ + Palmitate + 2-hexadecanoyl-sn-glycerol 3-phosphate  (cytosol)

63. Lysophospholipase L2 (2-acylglycerophosphotidate, n-C16:0) (rxn08820_c), EC 3.1.1.5
   2-hexadecanoyl-sn-glycerol 3-phosphate + H2O <=> 2 H+ + Glycerol-3-phosphate + Palmitate  (cytosol)

64. Lysophospholipase L1 (2-acylglycerophosphotidate, n-C18:0) (periplasm) (rxn08801_c), EC 3.1.1.5
   1-octadecanoyl-sn-glycerol 3-phosphate + H2O <=> ocdca + H+ + Glycerol-3-phosphate  (cytosol)

65. Phosphatidylglycerol synthase (n-C16:0) (rxn09111_c), EC 2.7.8.5
   Glycerol-3-phosphate + CDP-1,2-dihexadecanoylglycerol <=> CMP + Phosphatidylglycerophosphate dihexadecanoyl  (cytosol)

66. Lipid composition (lipid_rxn)
   0.005 Phosphatidylglycerophosphate ditetradecanoyl + 0.005 Phosphatidylglycerophosphate dihexadecanoyl + 0.005 Phosphatidylglycerol dioctadecanoyl + 0.005 Diglucosyl-1,2 dipalmitoylglycerol + 0.005 Diglucosyl-1,2 dimyristoylglycerol + 0.005 Monoglucosyl-1,2 dipalmitoylglycerol + 0.005 Monoglucosyl-1,2 dimyristoylglycerol => Lipid  (cytosol)

67. glycerol-3-phosphate acyltransferase (C14:0) (rxn08547_c), EC 2.3.1.15
   Glycerol-3-phosphate + Myristoyl-ACP <=> ACP + 1-tetradecanoyl-sn-glycerol 3-phosphate  (cytosol)

68. 1-tetradecanoyl-sn-glycerol 3-phosphate O-acyltransferase (n-C14:0) (rxn08084_c), EC 2.3.1.51
   1-tetradecanoyl-sn-glycerol 3-phosphate + H+ + Myristoyl-ACP <=> 1,2-ditetradecanoyl-sn-glycerol 3-phosphate + ACP  (cytosol)

69. diacylglycerol kinase (n-C14:0) (rxn08295_c), EC 2.7.1.107
   1,2-Diacyl-sn-glycerol ditetradecanoyl + ATP <=> 1,2-ditetradecanoyl-sn-glycerol 3-phosphate + ADP  (cytosol)

70. CDP-Diacylglycerol pyrophostatase (n-C14:0) (rxn08200_c), EC 3.6.1.26
   CDP-1,2-ditetradecanoylglycerol + H2O <=> CMP + H+ + 1,2-ditetradecanoyl-sn-glycerol 3-phosphate  (cytosol)

71. Phosphatidylglycerol synthase (n-C14:0) (rxn09109_c), EC 2.7.8.5
   Glycerol-3-phosphate + CDP-1,2-ditetradecanoylglycerol <=> CMP + Phosphatidylglycerophosphate ditetradecanoyl  (cytosol)

72. Phospholipase A2 (phosphatidate, n-C18:0) (periplasm) (rxn09149_c), EC 3.1.1.4
   1,2-dioctadecanoyl-sn-glycerol 3-phosphate + H2O <=> 2 H+ + ocdca + 1-octadecanoyl-sn-glycerol 3-phosphate  (cytosol)

73. DNA replication (dna_rxn)
   dATP + 0.5 dCTP + TTP + 0.5 dGTP + 4 ATP + H2O => DNA replication + 4 ADP + 4 Phosphate + PPi  (cytosol)

74. RNA transcription (rna_rxn)
   0.5 CTP + 0.5 UTP + 2 ATP + 0.5 GTP + H2O => RNA transcription + 2 ADP + 2 Phosphate + PPi  (cytosol)

75. alcohol dehydrogenase [NAD(P)+] (rxn36077_c), EC 1.1.1.71
   Fenchyl alcohol + NAD + H+ <=> (S)-(-)-Citronellal + NADH  (cytosol)

76. Aldehyde Dehydrogenase [Nad(P)+] (rxn36503_c), EC 1.2.1.5
   H2O + NADP + (S)-(-)-Citronellal <=> Decanoate + NADPH  (cytosol)

77. palmitoyl-UDP-glucosyltransferase (monoglucosyl) (rxn10280_c)
   1,2-Diacyl-sn-glycerol dihexadecanoyl + UDP-glucose <=> UDP + Monoglucosyl-1,2 dipalmitoylglycerol  (cytosol)

78. palmitoyl-UDP-glucosyltransferase (diglucosyl) (rxn10271_c)
   UDP-glucose + Monoglucosyl-1,2 dipalmitoylglycerol <=> UDP + Diglucosyl-1,2 dipalmitoylglycerol  (cytosol)

79. Sodium Pump (rxn18910_c), EC 3.6.3.9, 7.2.2.l
   2 K+ [extracellular] + H2O [extracellular] + ATP [cytosol] + 3 Na+ [extracellular] <=> ADP [cytosol] + Phosphate [cytosol] + H+ [cytosol] + 2 K+ [cytosol] + 3 Na+ [cytosol]

80. Nitrite:Nitrite Oxidoreductase (rxn16597_c), EC 1.7.6.1
   3 Nitrite <=> H2O + H+ + Nitrate + 2 NO  (cytosol)

81. Nitric Oxide,Nad(P)H:Oxygen Oxidoreductase (rxn20769_c), EC 1.14.12.17
   2 NO + NADH-P-OR-NOP + 2 O2 <=> NAD(P)+ + H+ + 2 Nitrate  (cytosol)

82. 4-Aminobenzoate Hydroxylase (rxn18920_c), EC 1.14.13.27
   O2 + 2 H+ + ABEE + NADH-P-OR-NOP <=> H2O + CO2 + p-Aminophenol + NAD(P)+  (cytosol)

83. UTP:Sedoheptulose 7-phosphate 1-phosphotransferase (rxn01347_c), EC 2.7.1.11
   UTP + Sedoheptulose7-phosphate <=> UDP + H+ + Sedoheptulose 1,7-bisphosphate  (cytosol)

84. Peptidoglycan synthesis (peptidoglycan_rxn)
   Undecaprenyl-diphospho-N-acetylmuramoyl-(N-acetylglucosamine)-L-alanyl-gamma-D-glutamyl-L-lysyl-D-alanyl-D-alanine + Undecaprenyl-diphospho-N-acetylmuramoyl--N-acetylglucosamine-L-ala-D-glu-meso-2-6-diaminopimeloyl-D-ala-D-ala + 4 ATP + H2O => generic peptidoglycan (mass) + Bactoprenyl diphosphate + 0.5 D-Alanine + 4 ADP + 4 Phosphate  (cytosol)

85. Gram positive cell wall biosynthesis (GmPos_cellwall)
   0.05 Teichoic acid + 1.5 generic peptidoglycan (mass) => Cell Wall polymer  (cytosol)

86. myristoyl-UDP-glucosyltransferase (monoglucosyl) (rxn10281_c)
   UDP-glucose + 1,2-Diacyl-sn-glycerol ditetradecanoyl <=> UDP + Monoglucosyl-1,2 dimyristoylglycerol  (cytosol)

87. myristoyl-UDP-glucosyltransferase (diglucosyl) (rxn10272_c)
   UDP-glucose + Monoglucosyl-1,2 dimyristoylglycerol <=> UDP + Diglucosyl-1,2 dimyristoylglycerol  (cytosol)

88. Teichoic acid biosynthesis (teichoicacid_rxn)
   N-Acetyl-beta-D-mannosaminyl-1,4-N-acetyl-D- glucosaminyldiphosphoundecaprenol + CDPglycerol => CMP + Teichoic acid  (cytosol)

89. Urishiol Oxidase (rxn39004_c), EC 1.10.3.2
   O2 + 4 Catechol + Quinol => 5 (4-hydroxyphenyl)oxidanyl + 2 H2O + H+  (cytosol)

90. cardiolipin synthase (periplasmic, n-C18:0) (rxn08231_c)
   2 Phosphatidylglycerol dioctadecanoyl <=> cardiolipin tetraoctadecanoyl + Glycerol  (cytosol)

91. cardiolipin hydrolase (periplasm, n-C18:0) (rxn08224_c)
   cardiolipin tetraoctadecanoyl + H2O <=> 1,2-dioctadecanoyl-sn-glycerol 3-phosphate + Phosphatidylglycerol dioctadecanoyl  (cytosol)